De Novo Triacylglycerol Biosynthesis TG(i-22:0/i-19:0/a-13:0) (SMP0042317, PW043221)

Organism: Homo sapiens
Category: Metabolic

Description
A triglyceride (TG, triacylglycerol, TAG, or triacylglyceride) is an ester derived from glycerol and three fatty acids. Triglycerides are the main constituents of body fat in humans and other animals, as well as vegetable fat. They are also present in the blood to enable the bidirectional transference of adipose fat and blood glucose from the liver, and are a major component of human skin oils. (Wikipedia) De novo biosynthesis of triglycerides is also known as the phosphatidic acid pathway, and it is mainly associated with the liver and adipose tissue. All membrane-localized enzymes are coloured dark green in the image. First, dihydroxyacetone phosphate (or glycerone phosphate) from glycolysis is used by the cytosolic enzyme glycerol-3-phosphate dehydrogenase [NAD(+)] to synthesize sn-glycerol 3-phosphate. Second, the mitochondrial outer membrane enzyme glycerol-3-phosphate acyltransferase esterifies an acyl-group to the sn-1 position of sn-glycerol 3-phosphate to form 1-acyl-sn-glycerol 3-phosphate (lysophosphatidic acid or LPA). The next three steps are localized to the endoplasmic reticulum membrane. The enzyme 1-acyl-sn-glycerol-3-phosphate acyltransferase converts LPA into phosphatidic acid (1,2-diacyl-sn-glycerol 3-phosphate) by esterifying an acyl-group to the sn-2 position of the glycerol backbone. Next, magnesium-dependent phosphatidate phosphatase catalyzes the conversion of phosphatidic acid into diacylglycerol. Last, the enzyme diacylglycerol O-acyltransferase synthesizes triacylglycerol from diacylglycerol and a fatty acyl-CoA.

Proteins
Glycerol-3-phosphate acyltransferase 1, mitochondrial (GPAM, Q9HCL2); Glycerol-3-phosphate dehydrogenase [NAD(+)], cytoplasmic (GPD1, P21695); 1-acyl-sn-glycerol-3-phosphate acyltransferase alpha (AGPAT1, Q99943); Diacylglycerol O-acyltransferase 1 (DGAT1, O75907); Phosphatidate phosphatase LPIN1 (LPIN1, Q14693)

Metabolites
Anteisotridecanoyl-CoA; Coenzyme A; DG(i-22:0/i-19:0/0:0); Dihydroxyacetone phosphate; Glycerol 3-phosphate; Hydrogen Ion; Isodocosanoyl-CoA; Isononadecanoyl-CoA; LPA(i-22:0/0:0); NAD; NADH; PA(i-22:0/i-19:0); Phosphate; TG(i-22:0/i-19:0/a-13:0); Water

Reactions
1. NADH + Dihydroxyacetone phosphate + Hydrogen Ion => NAD + Glycerol 3-phosphate; enzyme: Glycerol-3-phosphate dehydrogenase [NAD(+)], cytoplasmic (GPD1)
2. Isodocosanoyl-CoA + Glycerol 3-phosphate => Coenzyme A + LPA(i-22:0/0:0); enzyme: Glycerol-3-phosphate acyltransferase 1, mitochondrial (GPAM)
3. LPA(i-22:0/0:0) + Isononadecanoyl-CoA => Coenzyme A + PA(i-22:0/i-19:0); enzyme: 1-acyl-sn-glycerol-3-phosphate acyltransferase alpha (AGPAT1)
4. PA(i-22:0/i-19:0) + Water => DG(i-22:0/i-19:0/0:0) + Phosphate; enzyme: Phosphatidate phosphatase LPIN1 (LPIN1)
5. DG(i-22:0/i-19:0/0:0) + Anteisotridecanoyl-CoA => Coenzyme A + TG(i-22:0/i-19:0/a-13:0); enzyme: Diacylglycerol O-acyltransferase 1 (DGAT1)

Linked pathways
Glycolysis via Dihydroxyacetone phosphate

References
PMID 18238778, PMID 21873652, PMID 16214399, PMID 8944226, PMID 24549054, PMID 7772607, PMID 14702039, PMID 17974005